Pathway: Valine, leucine and isoleucine biosynthesis - Bacillus cereus E33L
KEGG pathway bcz00290
Organism: Bacillus cereus E33L (Prokaryotes > Bacteria > Bacilli > Bacillus)
Projected from a reference pathway through KEGG orthologs, so not all of it need apply to this organism.
Class: Metabolism > Amino acid metabolism

Valine/isoleucine biosynthesis, pyruvate => valine / 2-oxobutanoate => isoleucine (module M00019, complete in this genome):
1. Pyruvate => (S)-2-Acetolactate. (S)-2-Acetolactate + CO2 <=> 2 Pyruvate (R00226, EC 2.2.1.6). Catalysed by acetolactate synthase I/II/III large subunit: alsS (BCE33L0772), ilvB (BCE33L1282), ilvB (BCE33L1666); acetolactate synthase I/III small subunit: ilvH (BCE33L1283), conserved hypothetical protein (BCE33L1667).
2. (S)-2-Acetolactate <=> 3-Hydroxy-3-methyl-2-oxobutanoic acid (R05071, EC 1.1.1.86). Catalysed by ketol-acid reductoisomerase: ilvC (BCE33L1284), ilvC (BCE33L1668).
3. 3-Hydroxy-3-methyl-2-oxobutanoic acid <=> (R)-2,3-Dihydroxy-3-methylbutanoate. (R)-2,3-Dihydroxy-3-methylbutanoate + NADP+ <=> 3-Hydroxy-3-methyl-2-oxobutanoic acid + NADPH + H+ (R04440, EC 1.1.1.86). Catalysed by ketol-acid reductoisomerase: ilvC.
  Alternative to steps 2-3: (S)-2-Acetolactate => (R)-2,3-Dihydroxy-3-methylbutanoate. (R)-2,3-Dihydroxy-3-methylbutanoate + NADP+ <=> (S)-2-Acetolactate + NADPH + H+ (R04439, EC 1.1.1.86). Catalysed by ketol-acid reductoisomerase: ilvC.
4. (R)-2,3-Dihydroxy-3-methylbutanoate => 3-Methyl-2-oxobutanoic acid. (R)-2,3-Dihydroxy-3-methylbutanoate <=> 3-Methyl-2-oxobutanoic acid + H2O (R04441, EC 4.2.1.9). Catalysed by dihydroxy-acid dehydratase: ilvD (BCE33L1669).
5. 3-Methyl-2-oxobutanoic acid => L-Valine. L-Valine + 2-Oxoglutarate <=> 3-Methyl-2-oxobutanoic acid + L-Glutamate (R01214, EC 2.6.1.42). Catalysed by branched-chain amino acid aminotransferase: ilvE (BCE33L1281), ilvE (BCE33L1665).
6. New starting compound: 2-Oxobutanoate => (S)-2-Aceto-2-hydroxybutanoate. Pyruvate + 2-Oxobutanoate <=> (S)-2-Aceto-2-hydroxybutanoate + CO2 (R08648, EC 2.2.1.6). Catalysed by acetolactate synthase I/II/III large subunit: alsS, ilvB; acetolactate synthase I/III small subunit: ilvH, conserved hypothetical protein.
7. (S)-2-Aceto-2-hydroxybutanoate <=> (R)-3-Hydroxy-3-methyl-2-oxopentanoate (R05069, EC 1.1.1.86). Catalysed by ketol-acid reductoisomerase: ilvC.
8. (R)-3-Hydroxy-3-methyl-2-oxopentanoate <=> (R)-2,3-Dihydroxy-3-methylpentanoate. (R)-2,3-Dihydroxy-3-methylpentanoate + NADP+ <=> (R)-3-Hydroxy-3-methyl-2-oxopentanoate + NADPH + H+ (R05068, EC 1.1.1.86). Catalysed by ketol-acid reductoisomerase: ilvC.
9. (R)-2,3-Dihydroxy-3-methylpentanoate => (S)-3-Methyl-2-oxopentanoic acid. (R)-2,3-Dihydroxy-3-methylpentanoate <=> (S)-3-Methyl-2-oxopentanoic acid + H2O (R05070, EC 4.2.1.9). Catalysed by dihydroxy-acid dehydratase: ilvD.
10. (S)-3-Methyl-2-oxopentanoic acid => L-Isoleucine. L-Isoleucine + 2-Oxoglutarate <=> (S)-3-Methyl-2-oxopentanoic acid + L-Glutamate (R02199, EC 2.6.1.42). Catalysed by branched-chain amino acid aminotransferase: ilvE.

Leucine biosynthesis, 2-oxoisovalerate => 2-oxoisocaproate (module M00432, complete in this genome):
1. 3-Methyl-2-oxobutanoic acid + Acetyl-CoA => alpha-Isopropylmalate. alpha-Isopropylmalate + CoA <=> Acetyl-CoA + 3-Methyl-2-oxobutanoic acid + H2O (R01213, EC 2.3.3.13). Catalysed by 2-isopropylmalate synthase: leuA (BCE33L1285).
2. alpha-Isopropylmalate <=> (2R,3S)-3-Isopropylmalate. alpha-Isopropylmalate <=> 2-Isopropylmaleate + H2O (R03968, EC 4.2.1.33). Catalysed by 3-isopropylmalate/(R)-2-methylmalate dehydratase large subunit: leuC (BCE33L1287); 3-isopropylmalate/(R)-2-methylmalate dehydratase small subunit: leuD (BCE33L1288). Then: (2R,3S)-3-Isopropylmalate <=> 2-Isopropylmaleate + H2O (R04001, EC 4.2.1.33). Catalysed by 3-isopropylmalate/(R)-2-methylmalate dehydratase large subunit: leuC; 3-isopropylmalate/(R)-2-methylmalate dehydratase small subunit: leuD.
3. (2R,3S)-3-Isopropylmalate => 4-Methyl-2-oxopentanoate. (2R,3S)-3-Isopropylmalate + NAD+ <=> (2S)-2-Isopropyl-3-oxosuccinate + NADH + H+ (R04426, EC 1.1.1.85). Catalysed by 3-isopropylmalate dehydrogenase: leuB (BCE33L1286). Then: 4-Methyl-2-oxopentanoate + CO2 <=> (2S)-2-Isopropyl-3-oxosuccinate (R01652). Non-enzymatic.

Isoleucine biosynthesis, pyruvate => 2-oxobutanoate (module M00535, partly present):
1. Pyruvate => (R)-2-Methylmalate. Reaction R07399. No gene is listed for this step.
2. (R)-2-Methylmalate => 2-Methylmaleate. (R)-2-Methylmalate <=> 2-Methylmaleate + H2O (R03896, EC 4.2.1.35). Catalysed by 3-isopropylmalate/(R)-2-methylmalate dehydratase large subunit: leuC; 3-isopropylmalate/(R)-2-methylmalate dehydratase small subunit: leuD.
3. 2-Methylmaleate => D-erythro-3-Methylmalate. 2-Methylmaleate + H2O <=> D-erythro-3-Methylmalate (R03898, EC 4.2.1.35). Catalysed by 3-isopropylmalate/(R)-2-methylmalate dehydratase large subunit: leuC; 3-isopropylmalate/(R)-2-methylmalate dehydratase small subunit: leuD.
4. D-erythro-3-Methylmalate => 2-Oxobutanoate. 2-Oxobutanoate + CO2 + NADH + H+ <=> D-erythro-3-Methylmalate + NAD+ (R00994, EC 1.1.1.85). Catalysed by 3-isopropylmalate dehydrogenase: leuB.

Further reactions:
  L-Threonine => 2-Oxobutanoate. L-Threonine <=> 2-Oxobutanoate + Ammonia (R00996, EC 4.3.1.19). Catalysed by threonine dehydratase: ilvA (BCE33L1670), tdcB (BCE33L2218).
  3-Methyl-2-oxobutanoic acid => L-Valine. L-Valine + H2O + NAD+ <=> 3-Methyl-2-oxobutanoic acid + Ammonia + NADH + H+ (R01434, EC 1.4.1.9). Catalysed by leucine dehydrogenase: dhlE (BCE33L3917).
  (S)-3-Methyl-2-oxopentanoic acid => L-Isoleucine. L-Isoleucine + NAD+ + H2O <=> (S)-3-Methyl-2-oxopentanoic acid + Ammonia + NADH + H+ (R02196, EC 1.4.1.9). Catalysed by leucine dehydrogenase: dhlE.
  L-Leucine <=> 4-Methyl-2-oxopentanoate. L-Leucine + H2O + NAD+ <=> 4-Methyl-2-oxopentanoate + Ammonia + NADH + H+ (R01088, EC 1.4.1.9). Catalysed by leucine dehydrogenase: dhlE.
  L-Leucine <=> 4-Methyl-2-oxopentanoate. L-Leucine + 2-Oxoglutarate <=> 4-Methyl-2-oxopentanoate + L-Glutamate (R01090, EC 2.6.1.42). Catalysed by branched-chain amino acid aminotransferase: ilvE.

Compounds on the reference map, across all species:
Pyruvate; Acetyl-CoA; 2-Oxobutanoate; L-Leucine; 3-Methyl-2-oxobutanoic acid; L-Valine; L-Threonine; 4-Methyl-2-oxopentanoate; L-Isoleucine; (S)-3-Methyl-2-oxopentanoic acid; 2-Methylmaleate; alpha-Isopropylmalate; (R)-2-Methylmalate; 2-Isopropylmaleate; 3-Hydroxy-3-methyl-2-oxobutanoic acid; (2S)-2-Isopropyl-3-oxosuccinate; (R)-2,3-Dihydroxy-3-methylbutanoate; (2R,3S)-3-Isopropylmalate; (S)-2-Aceto-2-hydroxybutanoate; (R)-2,3-Dihydroxy-3-methylpentanoate; (S)-2-Acetolactate; D-erythro-3-Methylmalate; (R)-3-Hydroxy-3-methyl-2-oxopentanoate

Modules complete in this genome:
  Valine/isoleucine biosynthesis, pyruvate => valine / 2-oxobutanoate => isoleucine (M00019)
  Isoleucine biosynthesis, threonine => 2-oxobutanoate => isoleucine (M00570)
  Leucine biosynthesis, 2-oxoisovalerate => 2-oxoisocaproate (M00432)

Related pathways:
  Glycine, serine and threonine metabolism; Valine, leucine and isoleucine degradation; Pyruvate metabolism
